Cardiolipin Biosynthesis CL(18:0/18:0/22:6(4Z,7Z,10Z,13Z,16Z,19Z)/22:5(4Z,7Z,10Z,13Z,16Z)) (SMP0078294, PW079310)

Organism: Bos taurus
Category: Metabolic

Description
Cardiolipin (CL) is an important component of the inner mitochondrial membrane where it constitutes about 20% of the total lipid composition. It is essential for the optimal function of numerous enzymes that are involved in mitochondrial energy metabolism. (Wikipedia) Cardiolipin biosynthesis occurs mainly in the mitochondria, but there also exists an alternative synthesis route for CDP-diacylglycerol that takes place in the endoplasmic reticulum. This second route may supplement this pathway. All membrane-localized enzymes are coloured dark green in the image. First, dihydroxyacetone phosphate (or glycerone phosphate) from glycolysis is used by the cytosolic enzyme glycerol-3-phosphate dehydrogenase [NAD(+)] to synthesize sn-glycerol 3-phosphate. Second, the mitochondrial outer membrane enzyme glycerol-3-phosphate acyltransferase esterifies an acyl-group to the sn-1 position of sn-glycerol 3-phosphate to form 1-acyl-sn-glycerol 3-phosphate (lysophosphatidic acid or LPA). Third, the enzyme 1-acyl-sn-glycerol-3-phosphate acyltransferase converts LPA into phosphatidic acid (PA or 1,2-diacyl-sn-glycerol 3-phosphate) by esterifying an acyl-group to the sn-2 position of the glycerol backbone. PA is then transferred to the inner mitochondrial membrane to continue cardiolipin synthesis. Fourth, magnesium-dependent phosphatidate cytidylyltransferase catalyzes the conversion of PA into CDP-diacylglycerol. Fifth, CDP-diacylglycerol--glycerol-3-phosphate 3-phosphatidyltransferase synthesizes phosphatidylglycerophosphate (PGP). Sixth, phosphatidylglycerophosphatase and protein-tyrosine phosphatase dephosphorylates PGP to form phosphatidylglycerol (PG). Last, cardiolipin synthase catalyzes the synthesis of cardiolipin by transferring a phosphatidyl group from a second CDP-diacylglycerol to PG. It requires a divalent metal cation cofactor.

Reactions and transport
1. NADH + Dihydroxyacetone phosphate + Hydrogen Ion => NAD + Glycerol 3-phosphate; enzyme: Glycerol-3-phosphate dehydrogenase [NAD(+)], cytoplasmic (GPD1)
2. Stearoyl-CoA + Glycerol 3-phosphate => Coenzyme A + LPA(18:0/0:0); enzyme: Dihydroxyacetone phosphate acyltransferase (GNPAT)
3. Stearoyl-CoA + LPA(18:0/0:0) => Coenzyme A + PA(18:0/18:0); enzyme: 1-acyl-sn-glycerol-3-phosphate acyltransferase delta (AGPAT4)
4. Transport: PA(18:0/18:0) [Mitochondrial Outer Membrane] => PA(18:0/18:0) [Mitochondrial Inner Membrane]
5. Cytidine triphosphate + PA(18:0/18:0) => Pyrophosphate + CDP-DG(18:0/18:0); enzyme: Phosphatidate cytidylyltransferase 2 (CDS2); EC 2.7.7.41
6. CDP-DG(18:0/18:0) + Glycerol 3-phosphate => Cytidine monophosphate + PGP(18:0/18:0); enzyme: CDP-diacylglycerol--glycerol-3-phosphate 3-phosphatidyltransferase, mitochondrial (PGS1); EC 2.7.8.5
7. Water + PGP(18:0/18:0) => PG(18:0/18:0) + Phosphate; enzyme: Protein tyrosine phosphatase, mitochondrial 1 (PTPMT1)
8. PG(18:0/18:0) + CDP-DG(22:6(4Z,7Z,10Z,13Z,16Z,19Z)/22:5(4Z,7Z,10Z,13Z,16Z)) => Cytidine monophosphate + CL(18:0/18:0/22:6(4Z,7Z,10Z,13Z,16Z,19Z)/22:5(4Z,7Z,10Z,13Z,16Z)); enzyme: CRLS1 protein (CRLS1)

Linked pathways
Glycolysis via Dihydroxyacetone phosphate

Proteins
Glycerol-3-phosphate dehydrogenase [NAD(+)], cytoplasmic (GPD1, Q5EA88); Phosphatidate cytidylyltransferase 2 (CDS2, A0JNC1); Dihydroxyacetone phosphate acyltransferase (GNPAT, A4IF87); CDP-diacylglycerol--glycerol-3-phosphate 3-phosphatidyltransferase, mitochondrial (PGS1, Q2KJ28); CRLS1 protein (CRLS1, A5PJS7); Protein tyrosine phosphatase, mitochondrial 1 (PTPMT1, Q2NKZ7); 1-acyl-sn-glycerol-3-phosphate acyltransferase delta (AGPAT4, Q5E9R2)

Metabolites
CDP-DG(18:0/18:0); CDP-DG(22:6(4Z,7Z,10Z,13Z,16Z,19Z)/22:5(4Z,7Z,10Z,13Z,16Z)); CL(18:0/18:0/22:6(4Z,7Z,10Z,13Z,16Z,19Z)/22:5(4Z,7Z,10Z,13Z,16Z)); Coenzyme A; Cytidine monophosphate; Cytidine triphosphate; Dihydroxyacetone phosphate; Glycerol 3-phosphate; Hydrogen Ion; LPA(18:0/0:0); NAD; NADH; PA(18:0/18:0); PG(18:0/18:0); PGP(18:0/18:0); Phosphate; Pyrophosphate; Stearoyl-CoA; Water